Path2Models BMID000000141754: Glycerophospholipid metabolism
Organism: Aliivibrio salmonicida (strain LFI1238)
27 reactions and 21 genes.
The model assigns no subsystems; reactions are grouped by the KEGG pathway of their KEGG reaction, so a group may be only a fragment of its pathway. Arrows are two-way because the pipeline did not curate directions.

1. CDP-diacylglycerol:L-serine 3-phosphatidyltransferase, EC 2.7.8.8
   H(+) + CMP + 3-sn-phosphatidyl-L-serine <-> a CDP-diacylglycerol + L-serine  (intracellular)
   Genes: VSAL_I2879

2. CTP:phosphatidate cytidyltransferase, EC 2.7.7.41
   H(+) + diphosphate(3-) + a CDP-diacylglycerol <-> H(+) + a 1,2-diacylglycerol-3-phosphate + CTP(3-)  (intracellular)
   Genes: VSAL_I2422

3. acyl-CoA:1-acyl-sn-glycerol-3-phosphate 2-O-acyltransferase, EC 2.3.1.51
   a 1,2-diacylglycerol-3-phosphate + CoA <-> 1-acyl-sn-glycerol 3-phosphate + acyl-CoA  (intracellular)
   Genes: VSAL_I0512

4. acyl-CoA:sn-glycerol-3-phosphate 1-O-acyltransferase, EC 2.3.1.15
   CoA + 1-acyl-sn-glycerol 3-phosphate <-> acyl-CoA + sn-glycerol 3-phosphate(2-)  (intracellular)
   Genes: VSAL_I2238 or VSAL_I2693 or VSAL_I2894

5. sn-Glycero-3-phosphoethanolamine glycerophosphohydrolase, EC 3.1.4.2, 3.1.4.46
   H2O + sn-glycero-3-phosphoethanolamine zwitterion <-> H(+) + ethanolamine + sn-glycerol 3-phosphate(2-)  (intracellular)
   Genes: VSAL_I1712 or VSAL_II0337

6. L-1-phosphatidylethanolamine:L-serine phosphatidyltransferase, EC 2.7.8.29
   ethanolamine + 3-sn-phosphatidyl-L-serine <-> sn-glycero-3-phosphoethanolamine zwitterion + L-serine  (intracellular)
   Genes: VSAL_I2785

7. Phosphatidylethanolamine 2-acylhydrolase, EC 3.1.1.4
   H2O + sn-glycero-3-phosphoethanolamine zwitterion <-> H(+) + fatty acid anion + 1-acyl-sn-glycero-3-phosphoethanolamine  (intracellular)
   Genes: VSAL_I1995

8. Phosphatidylcholine 1-acylhydrolase, EC 3.1.1.32
   H(+) + 2-acylglycerophosphocholine + fatty acid anion <-> H(+) + a 1,2-diacyl-sn-glycero-3-phosphocholine + H2O  (intracellular)
   Genes: VSAL_I1995

9. Phosphatidylcholine 2-acylhydrolase, EC 3.1.1.4
   H(+) + fatty acid anion + 1-acylglycerophosphocholine <-> H(+) + a 1,2-diacyl-sn-glycero-3-phosphocholine + H2O  (intracellular)
   Genes: VSAL_I1995

10. Phosphatidylserine 1-acylhydrolase, EC 3.1.1.32
   H2O + 3-sn-phosphatidyl-L-serine <-> 2-acyl-sn-glycero-3-phosphoserine + fatty acid anion  (intracellular)
   Genes: VSAL_I1995

11. Phosphatidylethanolamine 1-acylhydrolase, EC 3.1.1.32
   H2O + sn-glycero-3-phosphoethanolamine zwitterion <-> H(+) + fatty acid anion + 2-acyl-sn-glycero-3-phosphoethanolamine  (intracellular)
   Genes: VSAL_I1995

12. 1-Acyl-sn-glycero-3-phosphoethanolamine aldehydohydrolase, EC 3.1.1.5
   H2O + 1-acyl-sn-glycero-3-phosphoethanolamine <-> H(+) + sn-glycero-3-phosphoethanolamine zwitterion + fatty acid anion  (intracellular)
   Genes: VSAL_I2931

13. L-2-Lysophosphatidylethanolamine aldehydohydrolase, EC 3.1.1.5
   H2O + 2-acyl-sn-glycero-3-phosphoethanolamine <-> sn-glycero-3-phosphoethanolamine zwitterion + fatty acid anion  (intracellular)
   Genes: VSAL_I2931

14. R02744, EC 3.1.1.5
   H2O + 2-acylglycerophosphocholine <-> H(+) + L-alpha-glycerophosphocholine + fatty acid anion  (intracellular)
   Genes: VSAL_I2931

15. 1-Acyl-sn-glycero-3-phosphocholine acylhydrolase, EC 3.1.1.4, 3.1.1.5
   H2O + 1-acylglycerophosphocholine <-> L-alpha-glycerophosphocholine + fatty acid anion  (intracellular)
   Genes: VSAL_I2931

16. sn-Glycero-3-phosphocholine glycerophosphohydrolase, EC 3.1.4.2, 3.1.4.46
   H2O + L-alpha-glycerophosphocholine <-> H(+) + sn-glycerol 3-phosphate(2-) + choline  (intracellular)
   Genes: VSAL_I1712 or VSAL_II0337

17. sn-Glycerol-3-phosphate:NAD+ 2-oxidoreductase, EC 1.1.1.261, 1.1.1.8, 1.1.1.94
   H(+) + NADH(2-) + glycerone phosphate <-> sn-glycerol 3-phosphate(2-) + NAD(+)  (intracellular)
   Genes: VSAL_I2801

18. sn-Glycerol-3-phosphate:NADP+ 2-oxidoreductase, EC 1.1.1.261, 1.1.1.94
   H(+) + NADPH + glycerone phosphate <-> NADP(+) + sn-glycerol 3-phosphate(2-)  (intracellular)
   Genes: VSAL_I2801

19. sn-Glycerol-3-phosphate:(acceptor) 2-oxidoreductase, EC 1.1.5.3, 1.1.99.5
   H(+) + sn-glycerol 3-phosphate(2-) + FAD <-> H(+) + FADH2 + glycerone phosphate  (intracellular)
   Genes: VSAL_II0387 or VSAL_II0395 or VSAL_II0396 or VSAL_II0397

20. Phosphatidylglycerophosphate phosphohydrolase, EC 3.1.3.27
   H2O + 3-(3-sn-phosphatidyl)-sn-glycerol 1-phosphate <-> sn-glycerol 3-phosphate(2-) + phosphate  (intracellular)
   Genes: VSAL_I0928 or VSAL_I2007

21. CDP-diacylglycerol:sn-glycerol-3-phosphate 3-phosphatidyltransferase, EC 2.7.8.5
   H(+) + CMP + 3-(3-sn-phosphatidyl)-sn-glycerol 1-phosphate <-> a CDP-diacylglycerol + sn-glycerol 3-phosphate(2-)  (intracellular)
   Genes: VSAL_I2139

22. CDP-diacylglycerol:phosphatidylglycerol 3-phosphatidyltransferase, EC 2.7.8.-, 2.7.8.5
   H(+) + CMP + a cardiolipin <-> a CDP-diacylglycerol + sn-glycerol 3-phosphate(2-)  (intracellular)
   Genes: VSAL_I1934

23. R07390, EC 2.7.8.-
   alditol + a cardiolipin <-> 2 sn-glycerol 3-phosphate(2-)  (intracellular)
   Genes: VSAL_I1934

24. Phsophatidyl-L-serine carboxy-lyase, EC 4.1.1.65
   H(+) + 3-sn-phosphatidyl-L-serine <-> CO(2) + sn-glycero-3-phosphoethanolamine zwitterion  (intracellular)
   Genes: VSAL_I2785

25. ATP:1,2-diacylglycerol 3-phosphotransferase, EC 2.7.1.107
   H(+) + a 1,2-diacylglycerol-3-phosphate + ADP <-> ATP + 1,2-diacyl-sn-glycerol  (intracellular)
   Genes: VSAL_I0531

26. 1,2-diacyl-sn-glycerol 3-phosphate phosphohydrolase, EC 3.1.3.4, 3.1.3.81
   1,2-diacyl-sn-glycerol + phosphate <-> a 1,2-diacylglycerol-3-phosphate + H2O  (intracellular)
   Genes: VSAL_I0531

27. CTP:1,2-diacyl-sn-glycerol 3-phosphotransferase, EC 2.7.1.174
   H(+) + a 1,2-diacylglycerol-3-phosphate + CDP <-> 1,2-diacyl-sn-glycerol + CTP(3-)  (intracellular)
   Genes: VSAL_I0531

Genes: VSAL_I2879, VSAL_I0512, VSAL_I2238, VSAL_I2693, VSAL_I2894, VSAL_I0531, VSAL_I1995, VSAL_I1712, VSAL_II0337, VSAL_I2801, VSAL_II0387, VSAL_II0395, VSAL_II0396, VSAL_II0397, VSAL_I0928, VSAL_I2007, VSAL_I2931, VSAL_I2422, VSAL_I2785, VSAL_I2139, VSAL_I1934